Gut microbiome atlas model msp_0493: Fatty acid biosynthesis
Organism: [Eubacterium] sp. CAG:603 & sp.  2789STDY5608818 (metagenomic species pangenome msp_0493)
49 reactions.
The model file names no subsystems; reactions are grouped by the subsystem or pathway that their identifiers have in BiGG, VMH, KEGG or MetaCyc, so a group may be only a fragment of its pathway.

- ATP + Acetyl-CoA + H2CO3 ⇌ ADP + Phosphate + H+ + Malonyl-CoA in the cytosol. Acetyl-CoA:carbon-dioxide ligase (ADP-forming) (EC 6.4.1.2), no gene assigned.
- Malonyl-CoA + ACP ⇌ CoA + Malonyl-acyl-carrierprotein- in the cytosol. malonyl-ACP:[acyl-carrier-protein] transferase (EC 2.3.1.0, 2.3.1.39, 2.3.1.85, 2.3.1.86), no gene assigned.
- H+ + Octanoyl-ACP + Malonyl-acyl-carrierprotein- → CO2 + 3-oxodecanoyl-acp + ACP in the cytosol. Octanoyl-[acyl-carrier protein]:malonyl-[acyl-carrier-protein] (EC 2.3.1.41, 2.3.1.85, 2.3.1.86, 2.3.1.179, 2.3.1.180), no gene assigned.
- NADPH + H+ + 3-oxodecanoyl-acp → NADP + (R)-3-Hydroxydecanoyl-[acyl-carrier protein] in the cytosol. (3R)-3-Hydroxydecanoyl-[acyl-carrier-protein]:NADP+ oxidoreductase (EC 1.1.1.100, 2.3.1.85, 2.3.1.86), no gene assigned.
- (R)-3-Hydroxydecanoyl-[acyl-carrier protein] ⇌ H2O + (2E)-Decenoyl-[acp] in the cytosol. (3R)-3-Hydroxybutanoyl-[acyl-carrier-protein] hydro-lyase (EC 2.3.1.85, 2.3.1.86, 4.2.1.58, 4.2.1.60, 4.2.1.61), no gene assigned.
- NADH + H+ + (2E)-Decenoyl-[acp] → NAD + Decanoyl-ACP in the cytosol. Decanoyl-[acyl-carrier protein]:malonyl-CoA (EC 1.3.1.9, 2.3.1.86), no gene assigned.
- H+ + Decanoyl-ACP + Malonyl-acyl-carrierprotein- → CO2 + 3-oxododecanoyl-acp + ACP in the cytosol. Decanoyl-[acyl-carrier protein]:malonyl-[acyl-carrier-protein] (EC 2.3.1.41, 2.3.1.85, 2.3.1.86, 2.3.1.179, 2.3.1.180), no gene assigned.
- NADPH + H+ + 3-oxododecanoyl-acp → NADP + D-3-Hydroxydodecanoyl-[acp] in the cytosol. (3R)-3-Hydroxydodecanoyl-[acyl-carrier-protein]:NADP+ oxidoreductase (EC 1.1.1.100, 2.3.1.85, 2.3.1.86), no gene assigned.
- D-3-Hydroxydodecanoyl-[acp] ⇌ H2O + (2E)-Dodecenoyl-[acp] in the cytosol. (3R)-3-Hydroxybutanoyl-[acyl-carrier-protein] hydro-lyase (EC 2.3.1.85, 2.3.1.86, 4.2.1.58, 4.2.1.60, 4.2.1.61), no gene assigned.
- NADH + H+ + (2E)-Dodecenoyl-[acp] → NAD + Dodecanoyl-ACP in the cytosol. Dodecanoyl-[acyl-carrier protein]:malonyl-CoA (EC 1.3.1.9, 2.3.1.86), no gene assigned.
- H+ + Dodecanoyl-ACP + Malonyl-acyl-carrierprotein- → CO2 + 3-oxotetradecanoyl-acp + ACP in the cytosol. dodecanoyl-[acyl-carrier-protein]:malonyl-[acyl-carrier-protein] (EC 2.3.1.41, 2.3.1.85, 2.3.1.86, 2.3.1.179, 2.3.1.180), no gene assigned.
- NADPH + H+ + 3-oxotetradecanoyl-acp → NADP + HMA in the cytosol. (3R)-3-Hydroxytetradecanoyl-[acyl-carrier-protein]:NADP+ (EC 1.1.1.100, 2.3.1.85, 2.3.1.86), no gene assigned.
- HMA ⇌ H2O + (2E)-Tetradecenoyl-[acp] in the cytosol. (3R)-3-Hydroxypalmitoyl-[acyl-carrier-protein] hydro-lyase (EC 2.3.1.85, 2.3.1.86, 4.2.1.61), no gene assigned.
- NADH + H+ + (2E)-Tetradecenoyl-[acp] → NAD + Myristoyl-ACP in the cytosol. Tetradecanoyl-[acyl-carrier protein]:malonyl-CoA (EC 1.3.1.9, 2.3.1.86), no gene assigned.
- H+ + Myristoyl-ACP + Malonyl-acyl-carrierprotein- → CO2 + 3-oxohexadecanoyl-acp + ACP in the cytosol. Tetradecanoyl-[acyl-carrier protein]:malonyl-[acyl-carrier-protein] (EC 2.3.1.41, 2.3.1.85, 2.3.1.86, 2.3.1.179, 2.3.1.180), no gene assigned.
- NADPH + H+ + 3-oxohexadecanoyl-acp → NADP + R-3-hydroxypalmitoyl-acyl-carrierprotein- in the cytosol. (3R)-3-Hydroxypalmitoyl-[acyl-carrier-protein]:NADP+ oxidoreductase (EC 1.1.1.100, 2.3.1.85, 2.3.1.86), no gene assigned.
- R-3-hydroxypalmitoyl-acyl-carrierprotein- ⇌ H2O + (2E)-Hexadecenoyl-[acp] in the cytosol. (3R)-3-Hydroxypalmitoyl-[acyl-carrier-protein] hydro-lyase (EC 2.3.1.85, 2.3.1.86, 4.2.1.61), no gene assigned.
- NADH + H+ + (2E)-Hexadecenoyl-[acp] → NAD + hexadecanoyl-acp in the cytosol. Hexadecanoyl-[acyl-carrier protein]:malonyl-CoA (EC 1.3.1.9, 2.3.1.86), no gene assigned.
- H2O + hexadecanoyl-acp → H+ + Palmitate + ACP in the cytosol. Oleoyl-[acyl-carrier-protein] hydrolase (EC 2.3.1.85, 3.1.2.14), no gene assigned.
- ATP + CoA + H+ + Palmitate → PPi + AMP + Palmitoyl-CoA in the cytosol. Palmitate:CoA ligase (AMP-forming) (EC 6.2.1.3), no gene assigned.
- Acetyl-CoA + ACP ⇌ CoA + Acetyl-ACP in the cytosol. acetyl-CoA:[acyl-carrier-protein] S-acetyltransferase (EC 2.3.1.179, 2.3.1.180, 2.3.1.38, 2.3.1.41, 2.3.1.85, 2.3.1.86), no gene assigned.
- H+ + Malonyl-acyl-carrierprotein- + Acetyl-ACP → CO2 + Acetoacetyl-ACP + ACP in the cytosol. Acyl-[acyl-carrier-protein]:malonyl-[acyl-carrier-protein] (EC 2.3.1.41, 2.3.1.85, 2.3.1.86, 2.3.1.179, 2.3.1.180), no gene assigned.
- NADP + (R)-3-Hydroxybutanoyl-[acyl-carrier protein] ⇌ NADPH + H+ + Acetoacetyl-ACP in the cytosol. (3R)-3-Hydroxybutanoyl-[acyl-carrier protein]:NADP+ oxidoreductase (EC 1.1.1.100, 2.3.1.85, 2.3.1.86), no gene assigned.
- NADPH + H+ + (2E)-Hexadecenoyl-[acp] → NADP + hexadecanoyl-acp in the cytosol. Hexadecanoyl-[acyl-carrier protein:malonyl-CoA (EC 1.3.1.10, 2.3.1.85), no gene assigned.
- H2O + Myristoyl-ACP → H+ + Myristic acid + ACP in the cytosol. fatty-acyl-ACP hydrolase (EC 3.1.2.14), no gene assigned.
- NADPH + H+ + (2E)-Tetradecenoyl-[acp] → NADP + Myristoyl-ACP in the cytosol. Tetradecanoyl-[acyl-carrier protein]:malonyl-CoA (EC 1.3.1.10, 2.3.1.85), no gene assigned.
- H2O + Dodecanoyl-ACP → H+ + ddca + ACP in the cytosol. Dodecanoyl-[acyl-carrier-protein] hydrolase (EC 3.1.2.21, 3.1.2.14), no gene assigned.
- NADPH + H+ + (2E)-Dodecenoyl-[acp] → NADP + Dodecanoyl-ACP in the cytosol. Dodecanoyl-[acyl-carrier protein]: malonyl-CoA (EC 1.3.1.10, 2.3.1.85), no gene assigned.
- H2O + Decanoyl-ACP → H+ + Decanoate + ACP in the cytosol. fatty-acyl-ACP hydrolase (EC 3.1.2.14, 3.1.2.-), no gene assigned.
- NADPH + H+ + (2E)-Decenoyl-[acp] → NADP + Decanoyl-ACP in the cytosol. Decanoyl-[acyl-carrier protein]:malonyl-CoA (EC 1.3.1.10, 2.3.1.85), no gene assigned.
- H+ + Butyryl-ACP + Malonyl-acyl-carrierprotein- → CO2 + 3-Oxohexanoyl-[acp] + ACP in the cytosol. butyryl-[acyl-carrier protein]:malonyl-[acyl-carrier-protein] (EC 2.3.1.41, 2.3.1.85, 2.3.1.86, 2.3.1.179, 2.3.1.180), no gene assigned.
- NADPH + H+ + 3-Oxohexanoyl-[acp] → NADP + D-3-Hydroxyhexanoyl-[acp] in the cytosol. (3R)-3-Hydroxyhexanoyl-[acyl-carrier-protein]:NADP+ oxidoreductase (EC 1.1.1.100, 2.3.1.85, 2.3.1.86), no gene assigned.
- D-3-Hydroxyhexanoyl-[acp] ⇌ H2O + (2E)-Hexenoyl-[acp] in the cytosol. (3R)-3-Hydroxybutanoyl-[acyl-carrier-protein] hydro-lyase (EC 2.3.1.85, 2.3.1.86, 4.2.1.58), no gene assigned.
- NADH + H+ + (2E)-Hexenoyl-[acp] → NAD + Hexanoyl-ACP in the cytosol. Hexanoyl-[acyl-carrier protein]:malonyl-CoA (EC 1.3.1.9, 2.3.1.86), no gene assigned.
- H+ + Hexanoyl-ACP + Malonyl-acyl-carrierprotein- → CO2 + 3-oxooctanoyl-acp + ACP in the cytosol. hexanoyl-[acyl-carrier protein]:malonyl-[acyl-carrier-protein] (EC 2.3.1.41, 2.3.1.85, 2.3.1.86, 2.3.1.179, 2.3.1.180), no gene assigned.
- NADPH + H+ + 3-oxooctanoyl-acp → NADP + (R)-3-Hydroxyoctanoyl-[acyl-carrier protein] in the cytosol. (3R)-3-Hydroxyoctanoyl-[acyl-carrier-protein]:NADP+ oxidoreductase (EC 1.1.1.100, 2.3.1.85, 2.3.1.86), no gene assigned.
- (R)-3-Hydroxyoctanoyl-[acyl-carrier protein] ⇌ H2O + (2E)-Octenoyl-[acp] in the cytosol. (3R)-3-Hydroxybutanoyl-[acyl-carrier-protein] hydro-lyase (EC 2.3.1.85, 2.3.1.86, 4.2.1.58, 4.2.1.59, 4.2.1.61), no gene assigned.
- NADH + H+ + (2E)-Octenoyl-[acp] → NAD + Octanoyl-ACP in the cytosol. Octanoyl-[acyl-carrier protein]:malonyl-CoA (EC 1.3.1.9, 2.3.1.86), no gene assigned.
- H2O + Octanoyl-ACP → H+ + octanoate + ACP in the cytosol. fatty-acyl-ACP hydrolase (EC 3.1.2.14, 3.1.2.-), no gene assigned.
- NADPH + H+ + (2E)-Octenoyl-[acp] → NADP + Octanoyl-ACP in the cytosol. Octanoyl-[acyl-carrier protein]:malonyl-CoA (EC 1.3.1.10, 2.3.1.85), no gene assigned.
- NADPH + H+ + (2E)-Hexenoyl-[acp] → NADP + Hexanoyl-ACP in the cytosol. Hexanoyl-[acyl-carrier protein]:oxoacyl- and enoyl-reducing and (EC 1.3.1.10, 2.3.1.85), no gene assigned.
- (R)-3-Hydroxybutanoyl-[acyl-carrier protein] ⇌ H2O + But-2-enoyl-[acyl-carrier protein] in the cytosol. (3R)-3-Hydroxybutanoyl-[acyl-carrier-protein] hydro-lyase (EC 4.2.1.58), no gene assigned.
- NADH + H+ + But-2-enoyl-[acyl-carrier protein] → NAD + Butyryl-ACP in the cytosol. Butyryl-[acyl-carrier protein]:malonyl-CoA (EC 1.3.1.9, 2.3.1.86), no gene assigned.
- NADPH + H+ + But-2-enoyl-[acyl-carrier protein] → NADP + Butyryl-ACP in the cytosol. Butyryl-[acyl-carrier protein]:malonyl-CoA (EC 1.3.1.10), no gene assigned.
- H2O + Octadecenoyl-ACP → H+ + Oleate + ACP in the cytosol. Oleoyl-[acyl-carrier-protein] hydrolase (EC 3.1.2.14), no gene assigned.
- NADPH + H+ + 3-Oxostearoyl-[acp] → NADP + 3-Hydroxystearoyl-[acp] in the cytosol. 3oxoacyl-acp reductase (c18:0) (EC 1.1.1.100), no gene assigned.
- H2O + (2E)-Octadecenoyl-[acp] → 3-Hydroxystearoyl-[acp] in the cytosol. 3hydroxyacyl-acp dehydratase (c18:0) (EC 4.2.1.-), no gene assigned.
- NADH + H+ + (2E)-Octadecenoyl-[acp] → NAD + Stearoyl-[acyl-carrier protein] in the cytosol. rxn07579 (EC 1.3.1.-), no gene assigned.
- H2O + Octadecanoyl-ACP → H+ + ocdca + ACP in the cytosol. fatty-acyl-ACP hydrolase (EC 3.1.2.14), no gene assigned.